One subsystem of Lactobacillus rhamnosus strain 214_LRHA (Tjmoutinho/Lactobacillus), a genome-scale metabolic model of Lacticaseibacillus rhamnosus: 15 reactions and 17 genes.
The model file names no subsystems; reactions are grouped by the subsystem or pathway that their identifiers have in BiGG, VMH, KEGG or MetaCyc, so a group may be only a fragment of its pathway.

1. 5-Amino-2-oxopentanoate:2-oxoglutarate aminotransferase, EC 2.6.1.9
   2-Oxoglutarate + L-histidinol-phosphate <-> L-Glutamate + imidazole acetol-phosphate  (cytosol)
   Genes: 47715__SBML_DOTfSBML_DOT__peg_._390 or 47715__SBML_DOTfSBML_DOT__peg_._759

2. N-Formyl-L-glutamate amidohydrolase, EC 3.5.1.68
   H2O + N-Formyl-L-glutamate <-> L-Glutamate + Formate  (cytosol)
   Genes: 47715__SBML_DOTfSBML_DOT__peg_._133

3. N-Formimino-L-glutamate formiminohydrolase, EC 3.5.3.8
   L-Glutamate + Formamide -> H2O + N-Formimino-L-glutamate  (cytosol)
   Genes: 47715__SBML_DOTfSBML_DOT__peg_._659

4. 5-Formiminotetrahydrofolate:L-glutamate N-formiminotransferase, EC 2.1.2.5
   L-Glutamate + 5-Formiminotetrahydrofolate <-> Tetrahydrofolate + N-Formimino-L-glutamate  (cytosol)
   Genes: 47715__SBML_DOTfSBML_DOT__peg_._1738

5. N-Formyl-L-aspartate amidohydrolase, EC 3.5.1.15, 3.5.1.8
   H2O + N-Formyl-L-aspartate <-> L-Aspartate + Formate  (cytosol)
   Genes: 47715__SBML_DOTfSBML_DOT__peg_._2255

6. 1-(5-phospho-D-ribosyl)-ATP:diphosphate phospho-alpha-D-ribosyl-transferase, EC 2.4.2.17
   ATP + PRPP -> PPi + H+ + Phosphoribosyl-ATP  (cytosol)
   Genes: 47715__SBML_DOTfSBML_DOT__peg_._389

7. Phosphoribosyl-ATP pyrophosphohydrolase, EC 3.6.1.31
   H2O + Phosphoribosyl-ATP -> PPi + 2 H+ + Phosphoribosyl-AMP  (cytosol)
   Genes: (47715__SBML_DOTfSBML_DOT__peg_._760 or 47715__SBML_DOTfSBML_DOT__peg_._761) and 47715__SBML_DOTfSBML_DOT__peg_._761

8. 1-(5-phospho-D-ribosyl)-AMP 1,6-hydrolase, EC 3.5.4.19
   H2O + Phosphoribosyl-AMP <-> phosphoribosylformiminoaicar-phosphate  (cytosol)
   Genes: (47715__SBML_DOTfSBML_DOT__peg_._760 or 47715__SBML_DOTfSBML_DOT__peg_._761) and 47715__SBML_DOTfSBML_DOT__peg_._761

9. N-(5'-Phospho-D-ribosylformimino)-5-amino-1- (5''-phospho-D-ribosyl)-4-imidazolecarboxamide ketol-isomerase, EC 5.3.1.16
   H+ + phosphoribosylformiminoaicar-phosphate <-> phosphoribulosylformimino-AICAR-phosphate  (cytosol)
   Genes: 47715__SBML_DOTfSBML_DOT__peg_._763

10. Imidazole-glycerol-3-phosphate synthase, EC 2.4.2.-, 4.1.3.-, 4.3.2.10
   L-Glutamine + phosphoribulosylformimino-AICAR-phosphate -> L-Glutamate + 2 H+ + D-erythro-imidazol-glycerol-phosphate + AICAR  (cytosol)
   Genes: 47715__SBML_DOTfSBML_DOT__peg_._762

11. D-erythro-1-(Imidazol-4-yl)glycerol 3-phosphate hydro-lyase, EC 4.2.1.19
   D-erythro-imidazol-glycerol-phosphate -> H2O + imidazole acetol-phosphate  (cytosol)
   Genes: 47715__SBML_DOTfSBML_DOT__peg_._153 or 47715__SBML_DOTfSBML_DOT__peg_._765

12. L-Histidinol-phosphate phosphohydrolase, EC 3.1.3.15
   H2O + L-histidinol-phosphate -> Phosphate + L-Histidinol  (cytosol)
   Genes: 47715__SBML_DOTfSBML_DOT__peg_._2176 or 47715__SBML_DOTfSBML_DOT__peg_._2177

13. L-Histidinol:NAD+ oxidoreductase, EC 1.1.1.23
   NAD + L-Histidinol <-> NADH + H+ + L-Histidinal  (cytosol)
   Genes: 47715__SBML_DOTfSBML_DOT__peg_._387 or 47715__SBML_DOTfSBML_DOT__peg_._387

14. L-Histidinal:NAD+ oxidoreductase, EC 1.1.1.23
   H2O + NAD + L-Histidinal -> NADH + 2 H+ + L-Histidine  (cytosol)
   Genes: 47715__SBML_DOTfSBML_DOT__peg_._387 or 47715__SBML_DOTfSBML_DOT__peg_._387

15. beta-Alanyl-N(pai)-methyl-L-histidine hydrolase, EC 3.4.13.20, 3.4.13.5
   H2O + Anserine <-> beta-Alanine + 1-Methylhistidine  (cytosol)
   Genes: 47715__SBML_DOTfSBML_DOT__peg_._1385

Genes: 47715__SBML_DOTfSBML_DOT__peg_._390, 47715__SBML_DOTfSBML_DOT__peg_._759, 47715__SBML_DOTfSBML_DOT__peg_._389, 47715__SBML_DOTfSBML_DOT__peg_._2176, 47715__SBML_DOTfSBML_DOT__peg_._2177, 47715__SBML_DOTfSBML_DOT__peg_._387, 47715__SBML_DOTfSBML_DOT__peg_._133, 47715__SBML_DOTfSBML_DOT__peg_._760, 47715__SBML_DOTfSBML_DOT__peg_._761, 47715__SBML_DOTfSBML_DOT__peg_._1385, 47715__SBML_DOTfSBML_DOT__peg_._763, 47715__SBML_DOTfSBML_DOT__peg_._2255, 47715__SBML_DOTfSBML_DOT__peg_._762, 47715__SBML_DOTfSBML_DOT__peg_._659, 47715__SBML_DOTfSBML_DOT__peg_._153, 47715__SBML_DOTfSBML_DOT__peg_._765, 47715__SBML_DOTfSBML_DOT__peg_._1738

Subsystem: Histidine metabolism